One subsystem of AGORA2 Escherichia coli KTE123, a genome-scale metabolic model of Escherichia coli KTE123, version 2.01: 182 reactions and 4 genes.

reaction | equation | compartment | EC | gene rule | PMID
1-hydroxy S-ibuprofen beta-glucuronidase | 1-hydroxy S-ibuprofen-glucuronide + H2O → 1-hydroxy S-ibuprofen + D-glucuronate + H+ | cytosol | - | 1182712.3.3869_56.peg | -
1-OH-midazolam-glucuronide beta-glucuronidase | 1-OH-midazolam-glucuronide + H2O → 1-OH-midazolam + D-glucuronate | cytosol | - | 1182712.3.3869_56.peg | -
2-hydroxy-atorvastatin-acyl-glucuronide beta-glucuronidase | 2-hydroxy-atorvastatin-acyl-glucuronide + H2O → 2-hydroxy-atorvastatin-acid / ortho-hydroxy-atorvastatin acid + D-glucuronate + H+ | cytosol | - | 1182712.3.3869_56.peg | -
2-hydroxy-atorvastatin-lactone-glucuronide beta-glucuronidase | 2-hydroxy-atorvastatin-lactone-glucuronide + H2O → 2-hydroxy-atorvastatin-lactone / ortho-hydroxy-atorvastatin lactone + D-glucuronate | cytosol | - | 1182712.3.3869_56.peg | -
2-hydroxy-S-ibuprofen beta-glucuronidase | 2-hydroxy S-ibuprofen-glucuronide + H2O → 2-hydroxy-S-ibuprofen + D-glucuronate + H+ | cytosol | - | 1182712.3.3869_56.peg | -
2-Hydroxy Carbamazepine Glucuronide beta-glucuronidase | 2-Hydroxy Carbamazepine Glucuronide + H2O → 2-Hydroxycarbamazepine + D-glucuronate | cytosol | - | 1182712.3.3869_56.peg | -
2-Hydroxymetronidazole Glucuronide beta-glucuronidase | 2-Hydroxymetronidazole Glucuronide + H2O → 2-Hydroxymetronidazole + D-glucuronate | cytosol | - | 1182712.3.3869_56.peg | -
3-hydroxy S-ibuprofen beta-glucuronidase | 3-hydroxy S-ibuprofen-glucuronide + H2O → 3-hydroxy S-ibuprofen + D-glucuronate + H+ | cytosol | - | 1182712.3.3869_56.peg | -
3-Hydroxy Carbamazepine Glucuronide beta-glucuronidase | 3-Hydroxy Carbamazepine Glucuronide + H2O → 3-Hydroxycarbamazepine + D-glucuronate | cytosol | - | 1182712.3.3869_56.peg | -
3-Hydroxydesloratadine Glucuronide beta-glucuronidase | 3-Hydroxydesloratadine Glucuronide + H2O → 3-Hydroxydesloratadine + D-glucuronate | cytosol | - | 1182712.3.3869_56.peg | -
3-Hydroxy N-Desethylamiodarone Glucuronide (3-Hydroxy_MDEA_Glc) (M15) beta-glucuronidase | 3-Hydroxy N-Desethylamiodarone Glucuronide (3-Hydroxy_MDEA_Glc) (M15) + H2O → 3-Hydroxy N-Desethylamiodarone (3-Hydroxy_MDEA) (M8) + D-glucuronate | cytosol | - | 1182712.3.3869_56.peg | -
3-Hydroxymorphinan O-Glucuronide beta-glucuronidase | 3-Hydroxymorphinan O-Glucuronide + H2O → 3-Hydroxymorphinan + D-glucuronate | cytosol | - | 1182712.3.3869_56.peg | -
4-Dehydroxytempol 1-O-Glucuronide beta-glucuronidase | 4-Dehydroxytempol 1-O-Glucuronide + H2O → 4-Dehydroxytempol + D-glucuronate + H+ | cytosol | - | 1182712.3.3869_56.peg | -
4-OH-midazolam-glucuronide beta-glucuronidase | 4-OH-midazolam-glucuronide + H2O → 4-OH-midazolam + D-glucuronate | cytosol | - | 1182712.3.3869_56.peg | -
4-Hydroxydiclofenac Glucuronide beta-glucuronidase | 4-Hydroxydiclofenac Glucuronide + H2O → 4-Hydroxydiclofenac + D-glucuronate + H+ | cytosol | - | 1182712.3.3869_56.peg | -
4-Hydroxybenzyl Ketoprofen Glucuronide beta-glucuronidase | 4-Hydroxybenzyl Ketoprofen Glucuronide + H2O → 4-Hydroxybenzyl Ketoprofen + D-glucuronate + H+ | cytosol | - | 1182712.3.3869_56.peg | -
4-Hydroxy Levamisole Glucuronide beta-glucuronidase | 4-Hydroxy Levamisole Glucuronide + H2O → 4-Hydroxy Levamisole (M1) + D-glucuronate | cytosol | - | 1182712.3.3869_56.peg | -
4-Hydroxymethamphetamine Glucuronide beta-glucuronidase | 4-Hydroxymethamphetamine Glucuronide + H2O → 4-Hydroxymethamphetamine + D-glucuronate + H+ | cytosol | - | 1182712.3.3869_56.peg | -
4-Hydroxypropranolol Glucuronide beta-glucuronidase | 4-Hydroxypropranolol Glucuronide + H2O → 4-Hydroxypropanolol + D-glucuronate | cytosol | - | 1182712.3.3869_56.peg | -
4-Hydroxy Triazolam Glucuronide beta-glucuronidase | 4-Hydroxy Triazolam Glucuronide + H2O → 4-Hydroxytriazolam + D-glucuronate | cytosol | - | 1182712.3.3869_56.peg | -
4-Hydroxyvoriconazole Glucuronide beta-glucuronidase | 4-Hydroxyvoriconazole Glucuronide + H2O → 4-Hydroxyvoriconazole + D-glucuronate + H+ | cytosol | - | 1182712.3.3869_56.peg | -
Dihydrouracil Dehydrogenase (NADP) (5,6-dihydro-fluorouracil) | 5,6-Dihydro-5-fluorouracil + NADP+ ⇌ 5-Fluorouracil + H+ + NADPH | cytosol | - | 1182712.3.4493_36.peg | -
5-hydroxy-fluvastatin-glucuronide beta-glucuronidase | 5-hydroxy-fluvastatin-glucuronide + H2O → 5-hydroxy-fluvastatin + D-glucuronate | cytosol | - | 1182712.3.3869_56.peg | -
5-Hydroxy-Sulfapyridine-O-Glucuronide beta-glucuronidase | 5-Hydroxy-Sulfapyridine-O-Glucuronide + H2O → 5-Hydroxy-Sulfapyridine + D-glucuronate + H+ | cytosol | - | 1182712.3.3869_56.peg | -
6-beta-OH-gliclazide-glucuronide beta-glucuronidase | 6-beta-OH-gliclazide-glucuronide + H2O → 6-beta-OH-gliclazide + D-glucuronate | cytosol | - | 1182712.3.3869_56.peg | -
6-hydroxy-fluvastatin-glucuronide beta-glucuronidase | 6-hydroxy-fluvastatin-glucuronide + H2O → 6-hydroxy-fluvastatin + D-glucuronate | cytosol | - | 1182712.3.3869_56.peg | -
7-beta-OH-gliclazide beta-glucuronidase | 7-beta-OH-gliclazide-glucuronide + H2O → 7-beta-OH-gliclazide + D-glucuronate | cytosol | - | 1182712.3.3869_56.peg | -
7-hydroxy-Efavirenz Glucuronide beta-glucuronidase | 7-hydroxy-Efavirenz Glucuronide + H2O → 7-hydroxy-Efavirenz + D-glucuronate + H+ | cytosol | - | 1182712.3.3869_56.peg | -
8 14-Dihydroxyefavirenz Glucuronide beta-glucuronidase | 8,14-Dihydroxyefavirenz Glucuronide + H2O → 8,14-Dihydroxyefavirenz + D-glucuronate + H+ | cytosol | - | 1182712.3.3869_56.peg | -
8-hydroxy-Efavirenz Glucuronide beta-glucuronidase | 8-hydroxy-Efavirenz Glucuronide + H2O → 8-hydroxy-Efavirenz + D-glucuronate + H+ | cytosol | - | 1182712.3.3869_56.peg | -
5-aminosalicylic acid acetylation | 5-Aminosalicylic Acid (Mesalamine) + Acetyl-CoA → N-Acetyl-5-Aminosalicylic Acid + CoA | cytosol | - | 1182712.3.3752_48.peg | -
Acetaminophen glucuronide beta-glucuronidase | Acetaminophen glucuronide + H2O → acetaminophen/ paracetamol + D-glucuronate | cytosol | - | 1182712.3.3869_56.peg | -
Acetaminophen Glucuronide beta-glucuronidase | Acetaminophen Glucuronide + H2O → acetaminophen/ paracetamol + D-glucuronate | cytosol | - | 1182712.3.3869_56.peg | -
Acetyl 4-Aminobenzoylglycine Glucuronide beta-glucuronidase | Acetyl 4-Aminobenzoylglycine Glucuronide + H2O → Acetyl 4-Aminobenzoylglycine + D-glucuronate | cytosol | - | 1182712.3.3869_56.peg | -
Glycerone Phosphate Phosphohydrolase (Fostamatinib), periplasmatic | O2 [periplasm] + R788 (Fostamatinib) [periplasm] → CO2 [periplasm] + H+ [cytosol] + phosphate [cytosol] + R406 [periplasm] | several | - | - | -
4-Hydroxyalprazolam Glucuronide beta-glucuronidase | 4-Hydroxyalprazolam Glucuronide + H2O → 4-Hydroxyalprazolam + D-glucuronate | cytosol | - | 1182712.3.3869_56.peg | -
Alpha-Hydroxyalprazolam Glucuronide beta-glucuronidase | Alpha-Hydroxyalprazolam Glucuronide + H2O → Alpha-Hydroxyalprazolam + D-glucuronate | cytosol | - | 1182712.3.3869_56.peg | -
Desmethylalfentanil Glucuronide (AM14 Glucuronide) beta-glucuronidase | Desmethylalfentanil Glucuronide (AM14 Glucuronide) + H2O → Desmethylalfentanil (AM14) + D-glucuronate + H+ | cytosol | - | 1182712.3.3869_56.peg | -
AM1c-glucuronide (cyclosporine) beta-glucuronidase | AM1c-glucuronide (cyclosporine) + H2O → AM1c (cyclosporine) + D-glucuronate | cytosol | - | 1182712.3.3869_56.peg | -
N-(4-Hydroxyphenyl)Propanamide Glucuronide (AM5 Glucuronide) beta-glucuronidase | N-(4-Hydroxyphenyl)Propanamide Glucuronide (AM5 Glucuronide) + H2O → N-(4-Hydroxyphenyl)Propanamide (AM5) + D-glucuronate + H+ | cytosol | - | 1182712.3.3869_56.peg | -
Desmethylnoralfentanil Glucuronide (AM6 Glucuronide) beta-glucuronidase | Desmethylnoralfentanil Glucuronide (AM6 Glucuronide) + H2O → Desmethylnoralfentanil (AM6) + D-glucuronate + H+ | cytosol | - | 1182712.3.3869_56.peg | -
Carboxylamiodarone Glucuronide (M19) beta-glucuronidase | Carboxylamiodarone Glucuronide (M19) + H2O → Carboxylamiodarone (M12) + D-glucuronate + H+ | cytosol | - | 1182712.3.3869_56.peg | -
Amiodarone Glucuronide (M16) beta-glucuronidase | Amiodarone Glucuronide (M16) + H2O → Amiodarone + D-glucuronate + H+ | cytosol | - | 1182712.3.3869_56.peg | -
Amantadine M6 Glucuronide beta-glucuronidase | Amantadine M6 Glucuronide + H2O → Oxidation Product Of M3 M6 + D-glucuronate | cytosol | - | 1182712.3.3869_56.peg | -
4-Aminobenzoylglycine Glucuronide beta-glucuronidase | 4-Aminobenzoylglycine Glucuronide + H2O → 4-Aminobenzoylglycine + D-glucuronate | cytosol | - | 1182712.3.3869_56.peg | -
atorvastatin-acyl-glucuronide / G2 beta-glucuronidase | atorvastatin-acyl-glucuronide / G2 → atorvastatin-lactone + D-glucuronate | cytosol | - | 1182712.3.3869_56.peg | -
atorvastatin-ether-glucuronide -G1 beta-glucuronidase | atorvastatin-ether-glucuronide -G1 + 2 H2O → atorvastatin-acid + 2 D-glucuronate | cytosol | - | 1182712.3.3869_56.peg | -
atorvastatin-lactone-ether-glucuronide / G3 beta-glucuronidase | atorvastatin-lactone-ether-glucuronide / G3 + H2O → atorvastatin-lactone + D-glucuronate | cytosol | - | 1182712.3.3869_56.peg | -
Bis-(P-Hydroxy-Phenyl)-Pyridyl-2-Methane Glucuronide beta-glucuronidase | Bis-(P-Hydroxy-Phenyl)-Pyridyl-2-Methane Glucuronide + H2O → (Bis-(P-Hydroxyphenyl)-Pyridyl-2-Methane + D-glucuronate + H+ | cytosol | - | 1182712.3.3869_56.peg | -
BILR M10 beta-glucuronidase | BILR M10 + H2O → BILR 355 + D-glucuronate + H+ | cytosol | - | 1182712.3.3869_56.peg | -
BILR M12 beta-glucuronidase | BILR M12 + H2O → BILR M7 + D-glucuronate + H+ | cytosol | - | 1182712.3.3869_56.peg | -
BILR M15 beta-glucuronidase | BILR M15 + H2O → BILR M14 + D-glucuronate + H+ | cytosol | - | 1182712.3.3869_56.peg | -
BILR M16 beta-glucuronidase | BILR M16 + H2O → BILR 355 + D-glucuronate + H+ | cytosol | - | 1182712.3.3869_56.peg | -
Bosentan Glucuronide beta-glucuronidase | Bosentan Glucuronide + H2O → Bosentan + D-glucuronate + H+ | cytosol | - | 1182712.3.3869_56.peg | -
Benzoic Acid Glucuronide beta-glucuronidase | Benzoic Acid Glucuronide + H2O → benzoate + D-glucuronate + H+ | cytosol | - | 1182712.3.3869_56.peg | -
S-carboxy ibuprofen beta-glucuronidase | S-carboxy ibuprofen glucuronide + H2O → S-carboxy ibuprofen + D-glucuronate + H+ | cytosol | - | 1182712.3.3869_56.peg | -
Carbamazepine Glucuronide beta-glucuronidase | Carbamazepine Glucuronide + H2O → Carbamazepine + D-glucuronate | cytosol | - | 1182712.3.3869_56.peg | -
Cytochrome Cbb3 oxidase (Ubiquinol), periplasmatic | 4 H+ [cytosol] + 0.5 O2 [cytosol] + Ubiquinol-8 [cytosol] → H2O [cytosol] + 4 H+ [periplasm] + Ubiquinone-8 [cytosol] | several | - | - | -
CD6168 Glucuronide beta-glucuronidase | CD6168 Glucuronide + H2O → CD6168 + D-glucuronate + 2 H+ | cytosol | - | 1182712.3.3869_56.peg | -
Chloramphenicol 3-Glucuronide beta-glucuronidase | Chloramphenicol 3-Glucuronide + H2O → Chloramphenicol + D-glucuronate | cytosol | - | 1182712.3.3869_56.peg | -
Carboxycelecoxib Glucuronide beta-glucuronidase | Carboxycelecoxib Glucuronide + H2O → Carboxycelecoxib + D-glucuronate + H+ | cytosol | - | 1182712.3.3869_56.peg | -
Celecoxib Glucuronide beta-glucuronidase | Celecoxib Glucuronide + H2O → Celecoxib + D-glucuronate | cytosol | - | 1182712.3.3869_56.peg | -
Clopidogrel Acyl-Beta-D-Glucuronide beta-glucuronidase | Clopidogrel Acyl-Beta-D-Glucuronide + H2O → Clopidogrel Carboxylic Acid + D-glucuronate | cytosol | - | 1182712.3.3869_56.peg | -
cerivastatin-M1-glucuronide beta-glucuronidase | cerivastatin-M1-glucuronide + H2O → cerivastatin-M1 + D-glucuronate | cytosol | - | 1182712.3.3869_56.peg | -
cerivastatin-M23-glucuronide beta-glucuronidase | cerivastatin-M23-glucuronide + H2O → cerivastatin-M23 + D-glucuronate | cytosol | - | 1182712.3.3869_56.peg | -
Deaminated Amiodarone Glucuronide (M14) beta-glucuronidase | Deaminated Amiodarone Glucuronide (M14) + H2O → Deaminated Amiodarone (M5) + D-glucuronate | cytosol | - | 1182712.3.3869_56.peg | -
Diclofenac Acyl Glucuronide beta-glucuronidase | Diclofenac Acyl Glucuronide + H2O → Diclofenac + D-glucuronate + H+ | cytosol | - | 1182712.3.3869_56.peg | -
Di-N-Desethylamiodarone Glucuronide Conjugate (DDEA_Glc) beta-glucuronidase | Di-N-Desethylamiodarone Glucuronide Conjugate (DDEA_Glc) + H2O → Di-N-Desethylamiodarone (DDEA) + D-glucuronate | cytosol | - | 1182712.3.3869_56.peg | -
Desmethylastemozole Glucuronide beta-glucuronidase | Desmethylastemozole Glucuronide + H2O → Desmethylastemizole + D-glucuronate | cytosol | - | 1182712.3.3869_56.peg | -
Digoxin 16-Glucuronide beta-glucuronidase | Digoxin 16-Glucuronide + H2O → Digoxin + D-glucuronate + H+ | cytosol | - | 1182712.3.3869_56.peg | -
Deleobuvir Glucuronide beta-glucuronidase | Deleobuvir Glucuronide + H2O → Deleobuvir + D-glucuronate + 2 H+ | cytosol | - | 1182712.3.3869_56.peg | -
Donepezil Metabolite M11 beta-glucuronidase | Donepezil Metabolite M11 + H2O → 6-O-Desmethyldonepezil + D-glucuronate | cytosol | - | 1182712.3.3869_56.peg | -
Donepezil Metabolite M12 beta-glucuronidase | Donepezil Metabolite M12 + H2O → 5-O-Desmethyl Donepezil + D-glucuronate | cytosol | - | 1182712.3.3869_56.peg | -
Donepezil Metabolite M13 beta-glucuronidase | Donepezil Metabolite M13 + H2O → Donepezil Metabolite M9 + D-glucuronate | cytosol | - | 1182712.3.3869_56.peg | -
Donepezil Metabolite M14 beta-glucuronidase | Donepezil Metabolite M14 + H2O → Donepezil Metabolite M9 + D-glucuronate | cytosol | - | 1182712.3.3869_56.peg | -
Etravarine Dihydroxylated Glucuronide beta-glucuronidase | Etravarine Dihydroxylated Glucuronide + H2O → Etravarine Dihydroxylated (M4, M5, M6) + D-glucuronate + H+ | cytosol | - | 1182712.3.3869_56.peg | -
Dihydroxyvoriconazole Glucuronide beta-glucuronidase | Dihydroxyvoriconazole Glucuronide + H2O → Dihydroxyvoriconazole + D-glucuronate + H+ | cytosol | - | 1182712.3.3869_56.peg | -
Dextrorphan O-Glucuronide beta-glucuronidase | Dextrorphan O-Glucuronide + H2O → Dextrorphan + D-glucuronate + H+ | cytosol | - | 1182712.3.3869_56.peg | -
Efavirenz Glucuronide beta-glucuronidase | Efavirenz Glucuronide + H2O → Efavirenz + D-glucuronate + H+ | cytosol | - | 1182712.3.3869_56.peg | -
Eltrombopag Glucuronide (M2) beta-glucuronidase | Eltrombopag Glucuronide (M2) + H2O → Eltrombopag + D-glucuronate + H+ | cytosol | - | 1182712.3.3869_56.peg | -
Eltrombopag M4 (Glucuronide Conjugate) beta-glucuronidase | Eltrombopag M4 (Glucuronide Conjugate) + H2O → D-glucuronate + H+ + Sb_Y (Intermediate Of M4) | cytosol | - | 1182712.3.3869_56.peg | -
Estradiol-17-glucuronide beta-glucuronidase | 17beta-estradiol 3-glucosiduronic acid + H2O → Estradiol c + D-glucuronate + H+ | cytosol | - | 1182712.3.3869_56.peg | -
Estriol-16-glucuronide beta-glucuronidase | 16-Glucuronide-estriol + H2O → Estriol c + D-glucuronate + H+ | cytosol | - | 1182712.3.3869_56.peg | -
Estrone-3-glucuronide beta-glucuronidase | estrone 3-glucosiduronic acid + H2O → Estrone cytosol + D-glucuronate + H+ | cytosol | - | 1182712.3.3869_56.peg | -
Ezetimibe Glucuronide beta-glucuronidase | Ezetimibe Glucuronide + H2O → Ezetimibe + D-glucuronate | cytosol | - | 1182712.3.3869_56.peg | -
Cytosine Deaminase (5-Fluorocytosine) | 5-Fluorocytosine + H2O + H+ → 5-Fluorouracil + Ammonium | cytosol | - | 1182712.3.2580.peg | -
Cytosine Deaminase (5-Fluorocytosine), periplasmatic | 5-Fluorocytosine + H2O + H+ → 5-Fluorouracil + Ammonium | periplasm | - | - | -
fluvstatin-glucuronide beta-glucuronidase | fluvstatin-glucuronide + H2O → fluvastatin + D-glucuronate | cytosol | - | 1182712.3.3869_56.peg | -
des-isopropyl-dihydro-fluvastatin-tetranor-glucuronide beta-glucuronidase | des-isopropyl-dihydro-fluvastatin-tetranor-glucuronide + H2O → des-isopropyl-dihydro-fluvastatin-tetranor + D-glucuronate | cytosol | - | 1182712.3.3869_56.peg | -
Galantamine Glucuronide beta-glucuronidase | Galantamine Glucuronide + H2O → D-glucuronate + Galantamine | cytosol | - | 1182712.3.3869_56.peg | -
Gemfibrozil 1-O-Beta-Glucuronide beta-glucuronidase | Gemfibrozil 1-O-Beta-Glucuronide + H2O → D-glucuronate + Gemfibrozil + H+ | cytosol | - | 1182712.3.3869_56.peg | -
M3 Glucuronide beta-glucuronidase | M3 Glucuronide + H2O → D-glucuronate + Gemfibrozil M3 (Benzoic Acid Metabolite) + H+ | cytosol | - | 1182712.3.3869_56.peg | -
M2 Glucuronide beta-glucuronidase | M2 Glucuronide + H2O → D-glucuronate + Gemfibrozil M2 (Benzyl Alcohol Metabolite) + H+ | cytosol | - | 1182712.3.3869_56.peg | -
M1 Glucuronide beta-glucuronidase | M1 Glucuronide + H2O → D-glucuronate + Gemfibrozil M1 (4-Ring Hydroxylated Metabolite) + H+ | cytosol | - | 1182712.3.3869_56.peg | -
glucuronide-thiomethyl-acetaminophen conjugate beta-glucuronidase | glucuronide-thiomethyl-acetaminophen conjugate + H2O → D-glucuronate + thiomethyl-conjugate-acetaminophen | cytosol | - | 1182712.3.3869_56.peg | -
H+/K+ Gastric/Non-Gastric P-ATPase And ABC ATPase, periplasmatic | ATP [cytosol] + H2O [cytosol] + potassium [periplasm] → ADP [cytosol] + H+ [periplasm] + potassium [cytosol] + phosphate [cytosol] | several | 3.6.3.10, 3.6.3.12 | - | -
Hesperetin 3 7-Diglucuronide beta-glucuronidase | H2O + Hesperetin 3,7-Diglucuronide → D-glucuronate + Hesperetin 7-O-Glucuronide (Aglycone Of Hesperidin) | cytosol | - | 1182712.3.3869_56.peg | -
Hesperetin 7-O-Glucuronide (Aglycone Of Hesperidin) beta-glucuronidase | H2O + Hesperetin 7-O-Glucuronide (Aglycone Of Hesperidin) → D-glucuronate + Hesperetin | cytosol | - | 1182712.3.3869_56.peg | -
Hesperetin 3 7-Diglucuronide beta-glucuronidase | H2O + Hesperetin 3,7-Diglucuronide → D-glucuronate + Hesperetin 3-O-Glucuronide (Aglycone Of Hesperidin) | cytosol | - | 1182712.3.3869_56.peg | -
Hesperetin 3-O-Glucuronide (Aglycone Of Hesperidin) beta-glucuronidase | H2O + Hesperetin 3-O-Glucuronide (Aglycone Of Hesperidin) → D-glucuronate + Hesperetin | cytosol | - | 1182712.3.3869_56.peg | -
Hesperetin 3-O-Glucuronide 7-Sulfate beta-glucuronidase | H2O + Hesperetin 3-O-Glucuronide 7-Sulfate → D-glucuronate + H+ + Hesperetin 7-O-Sulfate | cytosol | - | 1182712.3.3869_56.peg | -
Hesperetin 7-O-Glucuronide 3-Sulfate beta-glucuronidase | H2O + Hesperetin 7-O-Glucuronide 3-Sulfate → D-glucuronate + H+ + Hesperetin 3-O-Sulfate | cytosol | - | 1182712.3.3869_56.peg | -
ibuprofen acyl glucuronide beta-glucuronidase | H2O + ibuprofen acyl glucuronide → D-glucuronate + H+ + ibuprofen-S | cytosol | - | 1182712.3.3869_56.peg | -
Indomethacin Glucuronide beta-glucuronidase | H2O + Indomethacin Glucuronide → D-glucuronate + H+ + Indomethacin | cytosol | - | 1182712.3.3869_56.peg | -
Indanyl Glucuronide M1 beta-glucuronidase | H2O + Indanyl Glucuronide M1 → D-glucuronate + H+ + Indinavir | cytosol | - | 1182712.3.3869_56.peg | -
5-aminosalicylic acid acetylation | Acetyl-CoA + Isoniazid ⇌ N-Acetylisoniazid + CoA | cytosol | - | 1182712.3.3752_48.peg | -
Isosorbide 5-Mononitrate 2-Beta-D-Glucuronide beta-glucuronidase | H2O + Isosorbide 5-Mononitrate 2-Beta-D-Glucuronide → D-glucuronate + Isosorbide 5-Mononitrate | cytosol | - | 1182712.3.3869_56.peg | -
Ketoprofen Glucuronide beta-glucuronidase | H2O + Ketoprofen Glucuronide → D-glucuronate + H+ + Ketoprofen (2-(3-Benzoylphenyl)Propionic Acid) | cytosol | - | 1182712.3.3869_56.peg | -
Losartan-N1-glucuronide beta-glucuronidase | H2O + Losartan-N1-glucuronide → D-glucuronate + H+ + Losartan | cytosol | - | 1182712.3.3869_56.peg | -
Losartan-M4 (glucuronide derivative) beta-glucuronidase | H2O + Losartan-M4 (glucuronide derivative) → D-glucuronate + H+ + Losartan-E3174/ losartan-M6 | cytosol | - | 1182712.3.3869_56.peg | -
Losartan-N2-glucuronide / Losartan-M7 beta-glucuronidase | H2O + Losartan-N2-glucuronide / Losartan-M7 → D-glucuronate + H+ + Losartan | cytosol | - | 1182712.3.3869_56.peg | -
Midazolam-glucuronide beta-glucuronidase | H2O + Midazolam-Glucuronide → D-glucuronate + H+ + Midazolam | cytosol | - | 1182712.3.3869_56.peg | -
Midazolam Glucuronide beta-glucuronidase | H2O + Midazolam Glucuronide → D-glucuronate + Midazolam | cytosol | - | 1182712.3.3869_56.peg | -
Misonidazole Glucuronide beta-glucuronidase | H2O + Misonidazole Glucuronide → D-glucuronate + Misonidazole | cytosol | - | 1182712.3.3869_56.peg | -
Morphine 3-Glucuronide beta-glucuronidase | H2O + Morphine 3-Glucuronide → D-glucuronate + H+ + Morphine | cytosol | - | 1182712.3.3869_56.peg | -
Morphine 6-Glucuronide beta-glucuronidase | H2O + Morphine 6-Glucuronide → D-glucuronate + H+ + Morphine | cytosol | - | 1182712.3.3869_56.peg | -
Metronidazole Beta-D-Glucuronide beta-glucuronidase | H2O + Metronidazole Beta-D-Glucuronide → D-glucuronate + Metronidazole | cytosol | - | 1182712.3.3869_56.peg | -
Nisoldipine (M5) Glucuronide beta-glucuronidase | H2O + Nisoldipine (M5) Glucuronide → D-glucuronate + H+ + Nisoldipine (M5) | cytosol | - | 1182712.3.3869_56.peg | -
Norverapamil Glucuronide beta-glucuronidase | H2O + H+ + Norverapamil Glucuronide → D-glucuronate + Norverapamil | cytosol | - | 1182712.3.3869_56.peg | -
beta-glucuronidase reaction product export Norverapamil, periplasmatic | Norverapamil [cytosol] → Norverapamil [periplasm] | several | - | - | -
N-Hydroxylated Phenacetin Glucuronide beta-glucuronidase | N-Hydroxylated Phenacetin Glucuronide + H2O → N-Hydroxylated Phenacetin + D-glucuronate | cytosol | - | 1182712.3.3869_56.peg | -
O-Desmethylepigalantamine Glucuronide beta-glucuronidase | H2O + O-Desmethylepigalantamine Glucuronide → D-glucuronate + O-Desmethylepigalantamine | cytosol | - | 1182712.3.3869_56.peg | -
O-Desmethylgalantamine Glucuronide beta-glucuronidase | H2O + O-Desmethylgalantamine Glucuronide → D-glucuronate + O-Desmethylgalantamine | cytosol | - | 1182712.3.3869_56.peg | -
Etravarine Monohydroxylated Glucuronide (M7) beta-glucuronidase | H2O + Etravarine Monohydroxylated Glucuronide (M7) → D-glucuronate + H+ + Etravarine Monohydroxylated (M1, M2, M3) | cytosol | - | 1182712.3.3869_56.peg | -
Phenobarbital O-Glucuronide beta-glucuronidase | H2O + Phenobarbital O-Glucuronide → D-glucuronate + P-Hydroxyphenobarbital | cytosol | - | 1182712.3.3869_56.peg | -
3-(3-Hydroxyphenyl)Propionate Glucuronide beta-glucuronidase | H2O + 3-(3-Hydroxyphenyl)Propionate Glucuronide → D-glucuronate + p-hydroxyphenylpropionic acid | cytosol | - | 1182712.3.3869_56.peg | -
Phenacetin Glucuronide beta-glucuronidase | H2O + Phenacetin Glucuronide → N-Hydroxylated Phenacetin + D-glucuronate | cytosol | - | 1182712.3.3869_56.peg | -
Probenecid Acyl Beta-D-Glucuronide beta-glucuronidase | H2O + Probenecid Acyl Beta-D-Glucuronide → D-glucuronate + H+ + Probenecid | cytosol | - | 1182712.3.3869_56.peg | -
Prontosil Glucuronide beta-glucuronidase | H2O + Prontosil Glucuronide → D-glucuronate + Prontosil | cytosol | - | 1182712.3.3869_56.peg | -
Propranolol Glucuronide beta-glucuronidase | H2O + Propranolol Glucuronide → D-glucuronate + Propranolol | cytosol | - | 1182712.3.3869_56.peg | -
Paroxetine Mii Glucuronide beta-glucuronidase | H2O + Paroxetine Mii Glucuronide → D-glucuronate + H+ + Paroxetine Mii | cytosol | - | 1182712.3.3869_56.peg | -
Paroxetine Mi Glucuronide beta-glucuronidase | H2O + Paroxetine Mi Glucuronide → D-glucuronate + H+ + Paroxetine Mi | cytosol | - | 1182712.3.3869_56.peg | -
pitavastatin-glucuronide beta-glucuronidase | 2 H2O + pitavastatin-glucuronide → 2 D-glucuronate + 2 H+ + pitavastatin | cytosol | - | 1182712.3.3869_56.peg | -
pravastatin glucuronide beta-glucuronidase | H2O + pravastatin glucuronide → D-glucuronate + pravastatin | cytosol | - | 1182712.3.3869_56.peg | -
Lactam N-Glucuronide Of R406 beta-glucuronidase | H2O + Lactam N-Glucuronide Of R406 → D-glucuronate + H+ + R406 | cytosol | - | 1182712.3.3869_56.peg | -
Glucuronide R529 beta-glucuronidase | H2O + Glucuronide R529 → D-glucuronate + H+ + R529 | cytosol | - | 1182712.3.3869_56.peg | -
Regorafenib-glucuronide beta-glucuronidase | H2O + regorafenib-N-ß-glucuronide → D-glucuronate + H+ + Regorafenib | cytosol | - | 1182712.3.3869_56.peg | -
Repaglinide Acyl-Beta-D-Glucuronide beta-glucuronidase | H2O + Repaglinide Acyl-Beta-D-Glucuronide → D-glucuronate + H+ + Repaglinide | cytosol | - | 1182712.3.3869_56.peg | -
SKF 104557 Carbamyl Glucuronide beta-glucuronidase | H2O + SKF 104557 Carbamyl Glucuronide → CO2 + D-glucuronate + H+ + SKF 104557 (N-Despropyl Ropinirole) | cytosol | - | 1182712.3.3869_56.peg | -
SKF 96990 Glucuronide beta-glucuronidase | H2O + SKF 96990 Glucuronide → D-glucuronate + SKF 96990 | cytosol | - | 1182712.3.3869_56.peg | -
SKF 89124 Glucuronide beta-glucuronidase | H2O + SKF 89124 Glucuronide → D-glucuronate + Hydroxy Ropinirole | cytosol | - | 1182712.3.3869_56.peg | -
rosuvastatin-glucuronide beta-glucuronidase | 2 H2O + rosuvastatin-glucuronide → 2 D-glucuronate + 2 H+ + rosuvastatin | cytosol | - | 1182712.3.3869_56.peg | -
R-6-Hydroxywarfarin Glucuronate beta-glucuronidase | R-6-Hydroxywarfarin Glucuronate + H2O → R-6-Hydroxywarfarin + D-glucuronate + 2 H+ | cytosol | - | 1182712.3.3869_56.peg | -
R-7-Hydroxy Warfarin Glucuronate beta-glucuronidase | R-7-Hydroxy Warfarin Glucuronate + H2O → R-7-Hydroxywarfarin + D-glucuronate + 2 H+ | cytosol | - | 1182712.3.3869_56.peg | -
R-8-Hydroxywarfarin Glucuronate beta-glucuronidase | R-8-Hydroxywarfarin Glucuronate + H2O → R-8-Hydroxywarfarin + D-glucuronate + 2 H+ | cytosol | - | 1182712.3.3869_56.peg | -
SCH 488128 beta-glucuronidase | H2O + SCH 488128 → Ezetimibe + D-glucuronate | cytosol | - | 1182712.3.3869_56.peg | -
SCH 57871 Glucuronide beta-glucuronidase | H2O + SCH 57871 Glucuronide → D-glucuronate + SCH 57871 | cytosol | - | 1182712.3.3869_56.peg | -
Selenate reductase (2-demethylmenaquinone), periplasmatic | 2-Demethylmenaquinol 8 [cytosol] + selenate [periplasm] → 2-Demethylmenaquinone 8 [cytosol] + H2O [periplasm] + selenite [periplasm] | several | - | - | -
Selenate reductase (Menaquinol), periplasmatic | Menaquinol 8 [cytosol] + selenate [periplasm] → H2O [periplasm] + Menaquinone 8 [cytosol] + selenite [periplasm] | several | - | - | -
Nw 1689 Acyl Glucuronide beta-glucuronidase | H2O + Nw 1689 Acyl Glucuronide → D-glucuronate + H+ + Nw 1689 (N-Dealkylated Safinamide) | cytosol | - | 1182712.3.3869_56.peg | -
Sulfathiazole Glucuronide beta-glucuronidase | H2O + Sulfathiazole Glucuronide → D-glucuronate + Sulfathiazole | cytosol | - | 1182712.3.3869_56.peg | -
simvastatin-acyl-glucuronide beta-glucuronidase | H2O + simvastatin-acyl-glucuronide → D-glucuronate + H+ + simvastatin dihydroxy acid form | cytosol | - | 1182712.3.3869_56.peg | -
2-Sulfamoylacetylphenol Glucuronide beta-glucuronidase | H2O + 2-Sulfamoylacetylphenol Glucuronide → D-glucuronate + H+ + 2-Sulfamoylacetylphenol | cytosol | - | 1182712.3.3869_56.peg | -
SN38 glucuronide beta-glucuronidase | H2O + SN38 glucuronide → D-glucuronate + H+ + SN-38 | cytosol | - | 1182712.3.3869_56.peg | -
Sulfinpyrazone Glucuronide beta-glucuronidase | H2O + Sulfinpyrazone Glucuronide → D-glucuronate + Sulfinpyrazone | cytosol | - | 1182712.3.3869_56.peg | -
Sulfinpyrazone Sulfone Glucuronide beta-glucuronidase | H2O + Sulfinpyrazone Sulfone Glucuronide → D-glucuronate + Sulfinpyrazone Sulfone | cytosol | - | 1182712.3.3869_56.peg | -
Sitagliptin M3 (Ether Glucuronide Conjugate Of A Hydroxylated Derivative) beta-glucuronidase | H2O + Sitagliptin M3 (Ether Glucuronide Conjugate Of A Hydroxylated Derivative) → D-glucuronate + Sitagliptin | cytosol | - | 1182712.3.3869_56.peg | -
Sitagliptin M4 (N-Carbomyl Glucuronide Conjugate) beta-glucuronidase | H2O + H+ + Sitagliptin M4 (N-Carbomyl Glucuronide Conjugate) → CO2 + D-glucuronate + Sitagliptin | cytosol | - | 1182712.3.3869_56.peg | -
S-4-Hydroxywarfarin Glucuronate beta-glucuronidase | S-4-Hydroxywarfarin Glucuronate + H2O → S-4-Hydroxywarfarin + D-glucuronate + 2 H+ | cytosol | - | 1182712.3.3869_56.peg | -
S-6-Hydroxywarfarin Glucuronate beta-glucuronidase | S-6-Hydroxywarfarin Glucuronate + H2O → S-6-Hydroxywarfarin + D-glucuronate + 2 H+ | cytosol | - | 1182712.3.3869_56.peg | -
N-(2-Methyl-3-Chlorophenyl)-Anthranilic Acid beta-glucuronidase | H2O + N-(2-Methyl-3-Chlorophenyl)-Anthranilic Acid → D-glucuronate + H+ + Tolfenamic Acid | cytosol | - | 1182712.3.3869_56.peg | -
Troglitazone Glucuronide beta-glucuronidase | H2O + Troglitazone Glucuronide → D-glucuronate + Troglitazone | cytosol | - | 1182712.3.3869_56.peg | -
NAD(P) transhydrogenase, periplasmatic | 2 H+ [periplasm] + NADH [cytosol] + NADP+ [cytosol] → 2 H+ [cytosol] + NAD+ [cytosol] + NADPH [cytosol] | several | 1.6.1.1 | - | -
N-(2-Hydroxymethyl-3-Chlorophenyl)-Anthranilic Acid beta-glucuronidase | H2O + N-(2-Hydroxymethyl-3-Chlorophenyl)-Anthranilic Acid → D-glucuronate + H+ + Tolfenamic Acid 2 | cytosol | - | 1182712.3.3869_56.peg | -
N-(2-Hydroxymethyl-3-Chloro-4-Hydroxyphenyl)-Anthranilic Acid beta-glucuronidase | H2O + N-(2-Hydroxymethyl-3-Chloro-4-Hydroxyphenyl)-Anthranilic Acid → D-glucuronate + H+ + Tolfenamic Acid 2A | cytosol | - | 1182712.3.3869_56.peg | -
N-(2-Formyl-3-Chlorophenyl) Anthranilic Acid beta-glucuronidase | H2O + N-(2-Formyl-3-Chlorophenyl) Anthranilic Acid → D-glucuronate + H+ + Tolfenamic Acid 3 | cytosol | - | 1182712.3.3869_56.peg | -
Tolfenamic Acid M4A beta-glucuronidase | H2O + Tolfenamic Acid M4A → D-glucuronate + H+ + Tolfenamic Acid 1A | cytosol | - | 1182712.3.3869_56.peg | -
N-(2-Methyl-3- Chloro-4-Hydroxyphenyl)-Anthranilic Acid beta-glucuronidase | H2O + N-(2-Methyl-3- Chloro-4-Hydroxyphenyl)-Anthranilic Acid → D-glucuronate + H+ + Tolfenamic Acid 1A | cytosol | - | 1182712.3.3869_56.peg | -
Tolfenamic Acid M5A beta-glucuronidase | H2O + Tolfenamic Acid M5A → D-glucuronate + Tolfenamic Acid 1B | cytosol | - | 1182712.3.3869_56.peg | -
Tolfenamic Acid M5B beta-glucuronidase | H2O + Tolfenamic Acid M5B → D-glucuronate + N-(2-Methyl-3-Chloro-5-Hydroxyphenyl)-Anthranilic Acid | cytosol | - | 1182712.3.3869_56.peg | -
N-(2-Methyl-3-Chloro-5-Hydroxyphenyl)-Anthranilic Acid beta-glucuronidase | H2O + N-(2-Methyl-3-Chloro-5-Hydroxyphenyl)-Anthranilic Acid → D-glucuronate + H+ + Tolfenamic Acid 1B | cytosol | - | 1182712.3.3869_56.peg | -
N-(2-Carboxy-3-Chlorophenyl)-Anthranilic Acid beta-glucuronidase | H2O + N-(2-Carboxy-3-Chlorophenyl)-Anthranilic Acid → D-glucuronate + H+ + Tolfenamic Acid 4 | cytosol | - | 1182712.3.3869_56.peg | -
N-(2-Methyl-3-Chloro-4-Metoxyphenyl)-Anthranilic Acid beta-glucuronidase | H2O + N-(2-Methyl-3-Chloro-4-Metoxyphenyl)-Anthranilic Acid → D-glucuronate + H+ + Tolfenamic Acid 1X | cytosol | - | 1182712.3.3869_56.peg | -
Telmisartan Glucuronide beta-glucuronidase | H2O + Telmisartan Glucuronide → D-glucuronate + H+ + Telmisartan | cytosol | - | 1182712.3.3869_56.peg | -
Tolcapone N-Acetyl Amino Glucuronide beta-glucuronidase | H2O + Tolcapone N-Acetyl Amino Glucuronide → D-glucuronate + Tolcapone N-Acetyl Amino Metabolite | cytosol | - | 1182712.3.3869_56.peg | -
Tolcapone Amine Glucuronide beta-glucuronidase | H2O + Tolcapone Amine Glucuronide → D-glucuronate + Tolcapone Amine Derivative | cytosol | - | 1182712.3.3869_56.peg | -
Tolcapone 3-Beta-D-Glucuronide beta-glucuronidase | H2O + Tolcapone 3-Beta-D-Glucuronide → D-glucuronate + Tolcapone | cytosol | - | 1182712.3.3869_56.peg | -
Tempol 1-O-Glucuronide And 4-O-Glucoside beta-glucuronidase | H2O + Tempol 1-O-Glucuronide And 4-O-Glucoside → D-glucuronate + H+ + Tempol 4-O-Glucoside | cytosol | - | 1182712.3.3869_56.peg | -
Tempol 4-O-Glucuronide beta-glucuronidase | H2O + Tempol 4-O-Glucuronide → D-glucuronate + H+ + Tempol Hydroxylamine | cytosol | - | 1182712.3.3869_56.peg | -
thiomethyl-sulphoxide-acetaminophen-glucuronide beta-glucuronidase | H2O + thiomethyl-sulphoxide-acetaminophen-glucuronide → D-glucuronate + thiomethyl-sulphoxide-conjugate-acetaminophen | cytosol | - | 1182712.3.3869_56.peg | -
Eltrombopag M3 (Glucuronide Conjugate) beta-glucuronidase | 2 S-Adenosyl-L-homocysteine + Eltrombopag M3 (Glucuronide Conjugate) + 4 H+ + 2 NADH → 2 S-Adenosyl-L-methionine + D-glucuronate + 2 NAD+ + Sb-611855 (Intermediate Of M3) | cytosol | - | 1182712.3.3869_56.peg | -
glucuronide-conjugate of 3-methoxy-acetaminophen beta-glucuronidase | S-Adenosyl-L-methionine + glucuronide-conjugate of 3-methoxy-acetaminophen + H2O → 3-methoxy-acetaminophen + S-Adenosyl-L-homocysteine + D-glucuronate + H+ | cytosol | - | 1182712.3.3869_56.peg | -

Genes: 1182712.3.3869_56.peg, 1182712.3.4493_36.peg, 1182712.3.3752_48.peg, 1182712.3.2580.peg

Subsystem: Drug metabolism